One subsystem of SRR9275195.asm1 (Gibbons-Lab/2021_microbiome_course_data), a genome-scale metabolic model of an organism or community that the file does not name: 13 reactions and 18 genes.
The model file names no subsystems; reactions are grouped by the subsystem or pathway that their identifiers have in BiGG, VMH, KEGG or MetaCyc, so a group may be only a fragment of its pathway.

1. ATP synthase (four protons for one ATP) (periplasm), EC 3.6.3.14
   ADP [cytosol] + 4 H+ [periplasm] + Phosphate [cytosol] ⇌ ATP [cytosol] + H2O [cytosol] + 3 H+ [cytosol]
   Genes: (k141_14_122 and k141_14_126 and k141_14_128) or (k141_14_126 and k141_14_127 and k141_14_128) or (k141_14_122 and k141_14_126 and k141_14_127 and k141_14_128)

2. Calcium transport via ABC system, EC 3.6.3.8
   ATP [cytosol] + Calcium [extracellular space] + H2O [cytosol] → ADP [cytosol] + Calcium [cytosol] + H+ [cytosol] + Phosphate [cytosol]
   Genes: k141_21_1 or k141_45_77

3. Cytochrome oxidase bd (menaquinol-8: 2 protons) (periplasm)
   2 H+ [cytosol] + Menaquinol 8 [cytosol] + 0.5 O2 [cytosol] → H2O [cytosol] + 2 H+ [periplasm] + Menaquinone 8 [cytosol]
   Genes: k141_42_60 and k141_43_103

4. NADH dehydrogenase (ubiquinone-8 )
   H+ + NADH + Ubiquinone-8 → NAD+ + Ubiquinol-8  (cytosol)
   Genes: k141_20_22

5. NADPH Quinone Reductase (Ubiquinone-8)
   H+ + NADPH + Ubiquinone-8 → NADP+ + Ubiquinol-8  (cytosol)
   Genes: k141_20_22

6. NAD transhydrogenase, EC 1.6.1.1, 1.6.1.2, 1.6.1.3
   NAD+ + NADPH → NADH + NADP+  (cytosol)
   Genes: k141_51_78 or (k141_51_78 and k141_51_80) or (k141_51_78 and k141_51_79 and k141_51_80)

7. Polyphosphate kinase
   ATP + Phosphate → ADP + Diphosphate  (cytosol)
   Genes: k141_20_107 or k141_30_32

8. Polyphosphate kinase
   ATP + Diphosphate → ADP + Inorganic triphosphate  (cytosol)
   Genes: k141_20_107 or k141_30_32

9. Succinate dehyrdogenase
   FADH2 + Ubiquinone-8 → FAD + Ubiquinol-8  (cytosol)
   Genes: k141_36_27

10. Succinate dehydrogenase (irreversible)
   Ubiquinone-8 + Succinate → Fumarate + Ubiquinol-8  (cytosol)
   Genes: k141_36_27

11. Tetrathionate Dehydrogenase ubiquinone 8  periplasm
   Ubiquinol-8 [cytosol] + Tetrathionate [periplasm] → 2 H+ [periplasm] + Ubiquinone-8 [cytosol] + 2 Thiosulfate [periplasm]

12. NAD(P) transhydrogenase (periplasm), EC 1.6.1.1
   2 H+ [periplasm] + NADH [cytosol] + NADP+ [cytosol] → 2 H+ [cytosol] + NAD+ [cytosol] + NADPH [cytosol]
   Genes: k141_51_78 and k141_51_80

13. Thioredoxin reductase (NADPH), EC 1.6.4.5, 1.8.1.9
   H+ + NADPH + Oxidized thioredoxin → NADP+ + Reduced thioredoxin  (cytosol)
   Genes: k141_21_30 or k141_21_63 or k141_35_56 or (k141_21_30 and k141_35_56)

Subsystem: Oxidative Phosphorylation